Transport, extracellular in Staphylococcus warneri SG1 (part 1 of 2)
Subsystem of AGORA 1.03 Staphylococcus warneri SG1, a genome-scale metabolic model of Staphylococcus warneri SG1. It holds 171 reactions and 135 genes.

reaction | equation | compartment | EC | gene rule | PMID
12DGR180ti: 1,2 diacylglycerol transport (extracellular to cytoplasm, n-C18:0) | 1,2-Diacyl-sn-glycerol (dioctadecanoyl, n-C18:0) [extracellular space] -> 1,2-Diacyl-sn-glycerol (dioctadecanoyl, n-C18:0) [cytosol] | several | - | - | -
26DAPt2r: meso-2,6-Diaminoheptanedioate transport via proton symport, reversible | meso-2,6-Diaminoheptanedioate [extracellular space] + H+ [extracellular space] <-> meso-2,6-Diaminoheptanedioate [cytosol] + H+ [cytosol] | several | - | - | -
3MOPt2r: 3-Methyl-2-oxopentanoate transport via proton symport reversible | 3-methyl-2-oxopentanoate [extracellular space] + H+ [extracellular space] <-> 3-methyl-2-oxopentanoate [cytosol] + H+ [cytosol] | several | - | - | -
4ABZt2: 4-aminobenzoic acid transport via proton symport | 4-Aminobenzoate [extracellular space] + H+ [extracellular space] -> 4-Aminobenzoate [cytosol] + H+ [cytosol] | several | - | - | -
4HBZt2: 4-Hydroxybenzoate transport via proton symport | 4-hydroxybenzoate [extracellular space] + H+ [extracellular space] <-> 4-hydroxybenzoate [cytosol] + H+ [cytosol] | several | - | - | -
ACALDt: Acetaldehyde Reversible Transport | acetaldehyde [extracellular space] <-> acetaldehyde [cytosol] | several | - | - | -
ACGApts: N-Acetyl-D-glucosamine transport via PEP:Pyr PTS | N-acetyl-D-glucosamine [extracellular space] + Phosphoenolpyruvate [cytosol] -> N-acetyl-D-glucosamine 6-phosphate(2-) [cytosol] + pyruvate [cytosol] | several | - | g.31042.CDS.1237 and g.31042.CDS.1913 and g.31042.CDS.1757 and g.31042.CDS.1757 | -
ACTNdiff: R acetoin diffusion | (R)-Acetoin [extracellular space] <-> (R)-Acetoin [cytosol] | several | - | - | -
ACt2r: Acetate Reversible Transport via Proton Symport | acetate [extracellular space] + H+ [extracellular space] <-> acetate [cytosol] + H+ [cytosol] | several | - | - | -
ADNCNT3tc: Adenosine Transport Cnt3 | Adenosine [extracellular space] + H+ [extracellular space] <-> Adenosine [cytosol] + H+ [cytosol] | several | - | g.31042.CDS.2274 | -
AKGt2r: 2-oxoglutarate reversible transport via symport | 2-Oxoglutarate [extracellular space] + H+ [extracellular space] <-> 2-Oxoglutarate [cytosol] + H+ [cytosol] | several | - | g.31042.CDS.654 or g.31042.CDS.2084 | -
ALAASPabc: L-alanyl-L-aspartate transport via ABC system | L-alanyl-L-aspartate [extracellular space] + ATP [cytosol] + H2O [cytosol] -> ADP [cytosol] + L-alanyl-L-aspartate [cytosol] + H+ [cytosol] + phosphate [cytosol] | several | - | (g.31042.CDS.620 or g.31042.CDS.1180) or g.31042.CDS.1675 or g.31042.CDS.1281 or g.31042.CDS.12 or (g.31042.CDS.1687 or g.31042.CDS.187 or g.31042.CDS.1565) | -
ALAGLNabc: L-alanyl-L-glutamine transport via ABC system | L-alanyl-L-glutamine [extracellular space] + ATP [cytosol] + H2O [cytosol] -> ADP [cytosol] + L-alanyl-L-glutamine [cytosol] + H+ [cytosol] + phosphate [cytosol] | several | - | (g.31042.CDS.620 or g.31042.CDS.1180) or g.31042.CDS.1675 or g.31042.CDS.1281 or g.31042.CDS.12 or (g.31042.CDS.1687 or g.31042.CDS.187 or g.31042.CDS.1565) | -
ALAGLUabc: L-alanyl-L-glutamate transport via ABC system | L-alanyl-L-glutamate [extracellular space] + ATP [cytosol] + H2O [cytosol] -> ADP [cytosol] + L-alanyl-L-glutamate [cytosol] + H+ [cytosol] + phosphate [cytosol] | several | - | (g.31042.CDS.1180 or g.31042.CDS.620) or g.31042.CDS.1675 or g.31042.CDS.1281 or g.31042.CDS.12 or (g.31042.CDS.1565 or g.31042.CDS.187 or g.31042.CDS.1687) | -
ALAGLYabc: L-alanylglycine transport via ABC system | L-alanylglycine [extracellular space] + ATP [cytosol] + H2O [cytosol] -> ADP [cytosol] + L-alanylglycine [cytosol] + H+ [cytosol] + phosphate [cytosol] | several | - | (g.31042.CDS.620 or g.31042.CDS.1180) or g.31042.CDS.1675 or g.31042.CDS.1281 or g.31042.CDS.12 or (g.31042.CDS.1565 or g.31042.CDS.1687 or g.31042.CDS.187) | -
ALAHISabc: L-alanyl-L-histidine transport via ABC system | L-alanyl-L-histidine [extracellular space] + ATP [cytosol] + H2O [cytosol] -> ADP [cytosol] + L-alanyl-L-histidine [cytosol] + H+ [cytosol] + phosphate [cytosol] | several | - | (g.31042.CDS.1180 or g.31042.CDS.620) or g.31042.CDS.1675 or g.31042.CDS.1281 or g.31042.CDS.12 or (g.31042.CDS.1687 or g.31042.CDS.187 or g.31042.CDS.1565) | -
ALALEUabc: L-alanyl-L-leucine transport via ABC system | L-alanyl-L-leucine [extracellular space] + ATP [cytosol] + H2O [cytosol] -> ADP [cytosol] + L-alanyl-L-leucine [cytosol] + H+ [cytosol] + phosphate [cytosol] | several | - | (g.31042.CDS.620 or g.31042.CDS.1180) or g.31042.CDS.1675 or g.31042.CDS.1281 or g.31042.CDS.12 or (g.31042.CDS.187 or g.31042.CDS.1687 or g.31042.CDS.1565) | -
ALATHRabc: L-alanyl-L-threonine transport via ABC system | L-alanyl-L-threonine [extracellular space] + ATP [cytosol] + H2O [cytosol] -> ADP [cytosol] + L-alanyl-L-threonine [cytosol] + H+ [cytosol] + phosphate [cytosol] | several | - | (g.31042.CDS.1180 or g.31042.CDS.620) or g.31042.CDS.1675 or g.31042.CDS.1281 or g.31042.CDS.12 or (g.31042.CDS.1565 or g.31042.CDS.187 or g.31042.CDS.1687) | -
ALAt2r: L-Alanine Reversible Transport via Proton Symport | L-alanine [extracellular space] + H+ [extracellular space] <-> L-alanine [cytosol] + H+ [cytosol] | several | - | g.31042.CDS.991 | -
ALAt4r: Alanine-Sodium symporter | L-alanine [extracellular space] + Sodium [extracellular space] <-> L-alanine [cytosol] + Sodium [cytosol] | several | - | g.31042.CDS.998 | -
ARBTpts: arbutin transport via PEP:Pyr PTS | Arbutin [extracellular space] + Phosphoenolpyruvate [cytosol] -> Arbutin 6-phosphate [cytosol] + pyruvate [cytosol] | several | - | unknown genes and g.31042.CDS.1913 and g.31042.CDS.1237 and unknown gene | -
ARGt2: L arginine transport in via proton symport | L-argininium(1+) [extracellular space] + H+ [extracellular space] -> L-argininium(1+) [cytosol] + H+ [cytosol] | several | - | - | -
r1667: Y+Lat2 Utilized Transport | L-argininium(1+) [extracellular space] + Ornithine [cytosol] <-> L-argininium(1+) [cytosol] + Ornithine [extracellular space] | several | - | g.31042.CDS.33 or g.31042.CDS.360 or g.31042.CDS.631 | -
ARSENBabc: arsenobetaine transport in via ABC system | Arsenobetaine [extracellular space] + ATP [cytosol] + H2O [cytosol] -> ADP [cytosol] + Arsenobetaine [cytosol] + H+ [cytosol] + phosphate [cytosol] | several | - | unknown gene and g.31042.CDS.1929 and unknown gene | -
ARSENBt2: arsenobetaine transport in via proton symport | Arsenobetaine [extracellular space] + H+ [extracellular space] <-> Arsenobetaine [cytosol] + H+ [cytosol] | several | - | g.31042.CDS.778 or g.31042.CDS.1441 | -
ASNt2r: L-asparagine reversible transport via proton symport | L-asparagine [extracellular space] + H+ [extracellular space] <-> L-asparagine [cytosol] + H+ [cytosol] | several | - | - | -
ASO3t: arsenite transport via diffusion | arsenite [extracellular space] <-> arsenite [cytosol] | several | - | g.31042.CDS.2069 or g.31042.CDS.170 | -
ASO4t: Arsenate transport via permease | arsenate [extracellular space] <-> arsenate [cytosol] | several | - | g.31042.CDS.170 or g.31042.CDS.2069 | -
ASPt2r: L-aspartate reversible transport via proton symport | L-aspartate(1-) [extracellular space] + H+ [extracellular space] <-> L-aspartate(1-) [cytosol] + H+ [cytosol] | several | - | - | -
BTNabc: Biotin transport via ABC system | ATP [cytosol] + Biotin [extracellular space] + H2O [cytosol] -> ADP [cytosol] + Biotin [cytosol] + H+ [cytosol] + phosphate [cytosol] | several | - | g.31042.CDS.88 | -
CAt4i: Calcium transport via proton antiport, irreversible | calcium(2+) [extracellular space] + H+ [cytosol] -> calcium(2+) [cytosol] + H+ [extracellular space] | several | - | unknown gene | -
CD2abc1: cadmium transport out via ABC system | ATP [cytosol] + Cadmium [cytosol] + H2O [cytosol] -> ADP [cytosol] + Cadmium [extracellular space] + H+ [cytosol] + phosphate [cytosol] | several | 3.6.3.3, 3.6.3.46 | g.31042.CDS.2049 or g.31042.CDS.2278 | -
CD2t6r: cadmium transport out via antiport, reversible | Cadmium [cytosol] + H+ [extracellular space] + potassium [extracellular space] <-> Cadmium [extracellular space] + H+ [cytosol] + potassium [cytosol] | several | - | g.31042.CDS.2315 | -
Kt1r: potassium transport via uniport reversible (facilitated diffusion) | potassium [extracellular space] <-> potassium [cytosol] | several | - | g.31042.CDS.2227 | -
Kt3: potassium proton antiporter irreversible | H+ [extracellular space] + potassium [cytosol] -> H+ [cytosol] + potassium [extracellular space] | several | - | g.31042.CDS.1513 or g.31042.CDS.1427 | -
ZN2t4: Zinc transport out via antiport | H+ [extracellular space] + potassium [extracellular space] + Zinc [cytosol] <-> H+ [cytosol] + potassium [cytosol] + Zinc [extracellular space] | several | - | g.31042.CDS.2315 | -
ZNabc: zinc transport via ABC system | ATP [cytosol] + H2O [cytosol] + Zinc [extracellular space] -> ADP [cytosol] + H+ [cytosol] + phosphate [cytosol] + Zinc [cytosol] | several | 3.6.3.5 | g.31042.CDS.671 and g.31042.CDS.1295 and g.31042.CDS.1184 | -
CGLYabc: L-cysteinylglycine transport via ABC system | ATP [cytosol] + L-cysteinylglycine [extracellular space] + H2O [cytosol] -> ADP [cytosol] + L-cysteinylglycine [cytosol] + H+ [cytosol] + phosphate [cytosol] | several | - | (g.31042.CDS.1180 or g.31042.CDS.620) or g.31042.CDS.1675 or g.31042.CDS.1281 or g.31042.CDS.12 or (g.31042.CDS.1565 or g.31042.CDS.187 or g.31042.CDS.1687) | -
CHLabc: choline transport via ABC system | ATP [cytosol] + Choline [extracellular space] + H2O [cytosol] -> ADP [cytosol] + Choline [cytosol] + H+ [cytosol] + phosphate [cytosol] | several | - | g.31042.CDS.317 and g.31042.CDS.601 and g.31042.CDS.421 and g.31042.CDS.325 | -
CHLt2r: choline transport via proton symport, reversible | Choline [extracellular space] + H+ [extracellular space] <-> Choline [cytosol] + H+ [cytosol] | several | - | g.31042.CDS.303 | -
CHOLabc: Choline ABC transport | ATP [cytosol] + Choline sulfate [extracellular space] + H2O [cytosol] -> ADP [cytosol] + Choline sulfate [cytosol] + H+ [cytosol] + phosphate [cytosol] | several | - | g.31042.CDS.317 and g.31042.CDS.601 and g.31042.CDS.421 and g.31042.CDS.325 | -
CIT_Mgt: citrate-Mg transport in via proton symport | Citrate-Mg [extracellular space] + H+ [extracellular space] -> Citrate-Mg [cytosol] + H+ [cytosol] | several | - | g.31042.CDS.216 | -
CO2t: CO2 Transporter via Diffusion | CO2 [extracellular space] <-> CO2 [cytosol] | several | - | unknown gene | -
COBALTt5: cobalt transport in/out via permease (no H+) | Co2+ [cytosol] <-> Co2+ [extracellular space] | several | - | g.31042.CDS.659 or g.31042.CDS.373 | -
CRNabc: L-carnitine transport via ABC system | ATP [cytosol] + L-Carnitine [extracellular space] + H2O [cytosol] -> ADP [cytosol] + L-Carnitine [cytosol] + H+ [cytosol] + phosphate [cytosol] | several | - | g.31042.CDS.601 and g.31042.CDS.317 and g.31042.CDS.325 and g.31042.CDS.421 | -
CTBTabc: Crotono-betaine ABC transport | ATP [cytosol] + crotonobetaine [extracellular space] + H2O [cytosol] -> ADP [cytosol] + crotonobetaine [cytosol] + H+ [cytosol] + phosphate [cytosol] | several | - | unknown gene and g.31042.CDS.1929 and unknown gene | -
CYSabc: L-cysteine transport via ABC system | ATP [cytosol] + L-cysteine [extracellular space] + H2O [cytosol] -> ADP [cytosol] + L-cysteine [cytosol] + H+ [cytosol] + phosphate [cytosol] | several | 3.6.3.21 | g.31042.CDS.357 | -
CYTDt2r: Cytidine Transport in via Proton Symport, Reversible | Cytidine [extracellular space] + H+ [extracellular space] <-> Cytidine [cytosol] + H+ [cytosol] | several | - | g.31042.CDS.2274 | -
DACTt3: diacetyl transport out via proton antiport | Diacetyl [cytosol] + H+ [extracellular space] -> Diacetyl [extracellular space] + H+ [cytosol] | several | - | - | -
DADNt2r: deoxyadenosine transport in via proton symport reversible | 2-deoxyadenosine [extracellular space] + H+ [extracellular space] <-> 2-deoxyadenosine [cytosol] + H+ [cytosol] | several | - | unknown gene and g.31042.CDS.2274 | -
DALAt2r: D-Alanine Transport via Proton Symport | D-alanine [extracellular space] + H+ [extracellular space] <-> D-alanine [cytosol] + H+ [cytosol] | several | - | (g.31042.CDS.523 or g.31042.CDS.1615 or g.31042.CDS.587) or g.31042.CDS.991 or ((g.31042.CDS.523 or g.31042.CDS.1615 or g.31042.CDS.587) and unknown gene) | -
DCYTt2r: deoxycytidine transport in via proton symport reversible | Deoxycytidine [extracellular space] + H+ [extracellular space] <-> Deoxycytidine [cytosol] + H+ [cytosol] | several | - | g.31042.CDS.2274 | -
DGSNt2: deoxyguanosine transport in via proton symport | Deoxyguanosine [extracellular space] + H+ [extracellular space] -> Deoxyguanosine [cytosol] + H+ [cytosol] | several | - | g.31042.CDS.2274 | -
DINSt2: deoxyinosine transport in via proton symport | Deoxyinosine [extracellular space] + H+ [extracellular space] -> Deoxyinosine [cytosol] + H+ [cytosol] | several | - | g.31042.CDS.2274 | -
DRIBabc: Deoxyribose transport via ABC system | ATP [cytosol] + 2-deoxy-D-ribose [extracellular space] + H2O [cytosol] -> ADP [cytosol] + 2-deoxy-D-ribose [cytosol] + H+ [cytosol] + phosphate [cytosol] | several | - | unknown genes and g.31042.CDS.792 | -
DSERt2r: d_Serine transport via proton symport | H+ [extracellular space] + D-serine [extracellular space] <-> H+ [cytosol] + D-serine [cytosol] | several | - | g.31042.CDS.1615 or g.31042.CDS.523 or g.31042.CDS.587 | -
DURIt2: deoxyuridine transport in via proton symport | Deoxyuridine [extracellular space] + H+ [extracellular space] -> Deoxyuridine [cytosol] + H+ [cytosol] | several | - | g.31042.CDS.2274 | -
D_LACt2: D-Lactate Transport via Proton Symport | H+ [extracellular space] + (R)-lactate [extracellular space] <-> H+ [cytosol] + (R)-lactate [cytosol] | several | - | - | -
ETOHt: Ethanol Reversible Transport | ethanol [extracellular space] <-> ethanol [cytosol] | several | - | - | -
FE2abc: iron (II) transport via ABC system | ATP [cytosol] + Fe2+ [extracellular space] + H2O [cytosol] -> ADP [cytosol] + Fe2+ [cytosol] + H+ [cytosol] + phosphate [cytosol] | several | - | g.31042.CDS.406 or g.31042.CDS.2133 | -
FE2DH: Fe2 NAD oxidoreductase | 2 Fe2+ + H+ + NAD+ <-> 2 Fe3+ + NADH | cytosol | - | g.31042.CDS.728 | -
FE3abc: iron (III) transport via ABC system | ATP [cytosol] + Fe3+ [extracellular space] + H2O [cytosol] -> ADP [cytosol] + Fe3+ [cytosol] + H+ [cytosol] + phosphate [cytosol] | several | 3.6.3.30 | unknown gene | -
FE3t4: iron III transport | Fe3+ [extracellular space] -> Fe3+ [cytosol] | several | - | g.31042.CDS.23 and g.31042.CDS.818 | -
FECRMabc: Ferrichrome transport via ABC module | ATP [cytosol] + Ferrichrome [extracellular space] + H2O [cytosol] -> ADP [cytosol] + Ferrichrome [cytosol] + H+ [cytosol] + phosphate [cytosol] | several | - | (g.31042.CDS.1189 and g.31042.CDS.1698 and (g.31042.CDS.963 or g.31042.CDS.1841)) or (g.31042.CDS.718 and g.31042.CDS.198) or g.31042.CDS.748 | -
FEDCabc: iron (III) dicitrate transport via ABC system | ATP [cytosol] + 2 Citrate [extracellular space] + Fe3+ [extracellular space] + H2O [cytosol] -> ADP [cytosol] + 2 Citrate [cytosol] + Fe3+ [cytosol] + H+ [cytosol] + phosphate [cytosol] | several | - | g.31042.CDS.2167 | -
FORt2r: formate transport in via proton symport | Formate [extracellular space] + H+ [extracellular space] <-> Formate [cytosol] + H+ [cytosol] | several | - | - | -
FRUpts: D-fructose transport via PEP:Pyr PTS | D-Fructose [extracellular space] + Phosphoenolpyruvate [cytosol] -> D-Fructose 1-phosphate [cytosol] + pyruvate [cytosol] | several | - | g.31042.CDS.2128 and g.31042.CDS.1913 and g.31042.CDS.1237 and g.31042.CDS.2128 and g.31042.CDS.2128 | -
GALTpts: Galactitol transport via PEP:Pyr PTS | galactitol [extracellular space] + Phosphoenolpyruvate [cytosol] -> Galactitol 1-phosphate [cytosol] + pyruvate [cytosol] | several | - | unknown gene and g.31042.CDS.1237 and g.31042.CDS.1913 and unknown genes | -
GALabc: D-galactose transport via ABC system | ATP [cytosol] + D-Galactose [extracellular space] + H2O [cytosol] -> ADP [cytosol] + D-Galactose [cytosol] + H+ [cytosol] + phosphate [cytosol] | several | 3.6.3.17 | - | -
GAMpts: D-glucosamine transport via PEP:Pyr PTS | D-Glucosamine [extracellular space] + Phosphoenolpyruvate [cytosol] -> D-Glucosamine 6-phosphate [cytosol] + pyruvate [cytosol] | several | - | g.31042.CDS.1913 and g.31042.CDS.1237 | -
GBBTNabc: gbbtn[c] ABC transport | ATP [cytosol] + gamma-butyrobetaine [extracellular space] + H2O [cytosol] -> ADP [cytosol] + gamma-butyrobetaine [cytosol] + H+ [cytosol] + phosphate [cytosol] | several | - | unknown gene and g.31042.CDS.1929 and unknown gene | -
GCALDt: Glycoaldehydye reversible transport | glycolaldehyde [extracellular space] <-> glycolaldehyde [cytosol] | several | - | - | -
GLCNt2r: D-gluconate transport via proton symport, reversible | D-gluconate [extracellular space] + H+ [extracellular space] <-> D-gluconate [cytosol] + H+ [cytosol] | several | - | g.31042.CDS.898 | -
GLCabc: D-glucose transport via ABC system | ATP [cytosol] + D-glucose [extracellular space] + H2O [cytosol] -> ADP [cytosol] + D-glucose [cytosol] + H+ [cytosol] + phosphate [cytosol] | several | 3.6.3.17 | - | -
GLCpts: D-glucose transport via PEP:Pyr PTS | D-glucose [extracellular space] + Phosphoenolpyruvate [cytosol] -> D-Glucose 6-phosphate [cytosol] + pyruvate [cytosol] | several | - | (g.31042.CDS.875 and g.31042.CDS.875 and (g.31042.CDS.875 or g.31042.CDS.1803)) or (g.31042.CDS.875 and g.31042.CDS.1913 and (g.31042.CDS.1803 or g.31042.CDS.875) and g.31042.CDS.875 and g.31042.CDS.1237) or (g.31042.CDS.399 and g.31042.CDS.399) | -
GLNt2r: L-glutamine reversible transport via proton symport | L-glutamine [extracellular space] + H+ [extracellular space] <-> L-glutamine [cytosol] + H+ [cytosol] | several | - | - | -
GLUabc: L-glutamate transport via ABC system | ATP [cytosol] + L-glutamate(1-) [extracellular space] + H2O [cytosol] -> ADP [cytosol] + L-glutamate(1-) [cytosol] + H+ [cytosol] + phosphate [cytosol] | several | 3.6.3.21 | g.31042.CDS.1225 | -
GLUt2r: L-glutamate transport via proton symport, reversible | L-glutamate(1-) [extracellular space] + H+ [extracellular space] <-> L-glutamate(1-) [cytosol] + H+ [cytosol] | several | - | g.31042.CDS.202 | -
GLYASNabc: Glycyl-L-asparagine transport via ABC system | ATP [cytosol] + Glycyl-L-asparagine [extracellular space] + H2O [cytosol] -> ADP [cytosol] + Glycyl-L-asparagine [cytosol] + H+ [cytosol] + phosphate [cytosol] | several | - | (g.31042.CDS.620 or g.31042.CDS.1180) or g.31042.CDS.1675 or g.31042.CDS.1281 or g.31042.CDS.12 or (g.31042.CDS.1565 or g.31042.CDS.1687 or g.31042.CDS.187) | -
GLYASPabc: Glycyl-L-aspartate transport via ABC system | ATP [cytosol] + Glycyl-L-aspartate [extracellular space] + H2O [cytosol] -> ADP [cytosol] + Glycyl-L-aspartate [cytosol] + H+ [cytosol] + phosphate [cytosol] | several | - | (g.31042.CDS.1180 or g.31042.CDS.620) or g.31042.CDS.1675 or g.31042.CDS.1281 or g.31042.CDS.12 or (g.31042.CDS.1687 or g.31042.CDS.187 or g.31042.CDS.1565) | -
GLYBabc: Glycine betaine transport via ABC system | ATP [cytosol] + glycine betaine [extracellular space] + H2O [cytosol] -> ADP [cytosol] + glycine betaine [cytosol] + H+ [cytosol] + phosphate [cytosol] | several | - | (unknown gene and g.31042.CDS.1929 and unknown gene) or g.31042.CDS.2129 or g.31042.CDS.1929 | -
GLYBt2r: Glycine betaine transport via proton symport, reversible | glycine betaine [extracellular space] + H+ [extracellular space] <-> glycine betaine [cytosol] + H+ [cytosol] | several | - | g.31042.CDS.1441 or g.31042.CDS.778 | -
GLYCYSabc: Gly-Cys ABC transporter | ATP [cytosol] + Gly-Cys [extracellular space] + H2O [cytosol] -> ADP [cytosol] + Gly-Cys [cytosol] + H+ [cytosol] + phosphate [cytosol] | several | - | (g.31042.CDS.1180 or g.31042.CDS.620) or g.31042.CDS.1675 or g.31042.CDS.1281 or g.31042.CDS.12 or (g.31042.CDS.1565 or g.31042.CDS.1687 or g.31042.CDS.187) | -
GLYCt: Glycerol Transport via Channel | Glycerol [cytosol] <-> Glycerol [extracellular space] | several | - | g.31042.CDS.1671 | -
GLYGLNabc: Glycyl-L-glutamine transport via ABC system | ATP [cytosol] + Glycyl-L-glutamine [extracellular space] + H2O [cytosol] -> ADP [cytosol] + Glycyl-L-glutamine [cytosol] + H+ [cytosol] + phosphate [cytosol] | several | - | (g.31042.CDS.620 or g.31042.CDS.1180) or g.31042.CDS.1675 or g.31042.CDS.1281 or g.31042.CDS.12 or (g.31042.CDS.187 or g.31042.CDS.1687 or g.31042.CDS.1565) | -